M13_S155.asm1 (Gibbons-Lab/2023_cdiff_venturelli): Valine, leucine and isoleucine degradation
Organism: an organism or community that the file does not name
3 reactions and 4 genes.
The model file names no subsystems; reactions are grouped by the subsystem or pathway that their identifiers have in BiGG, VMH, KEGG or MetaCyc, so a group may be only a fragment of its pathway.

- Trans-2-Methylbut-2-enoyl-CoA + H2O => (S)-3-Hydroxy-2-methylbutyryl-CoA in the cytosol. 2 Methylprop 2 enoyl CoA  2 Methylbut 2 enoyl CoA (EC 4.2.1.17), encoded by M13_S155_k141_50_73. Rhea 31119, 31120; KEGG R04204; MetaNetX MNXR97894.
- (S)-3-Hydroxy-2-methylbutyryl-CoA + Nicotinamide adenine dinucleotide <=> 2-Methyl-3-acetoacetyl-CoA + H+ + Nicotinamide adenine dinucleotide - reduced in the cytosol. 3 hydroxyacyl CoA dehydrogenase  2 Methylacetoacetyl CoA (EC 1.1.1.178, 1.1.1.35), encoded by M13_S155_k141_144_126. Rhea 13281, 13282; KEGG R04203; MetaNetX MNXR100550.
- 2-Methyl-3-acetoacetyl-CoA + Coenzyme A => Acetyl-CoA + Propanoyl-CoA in the cytosol. 2-Methylacetyl-CoA thiolase (EC 2.3.1.16, 2.3.1.9), encoded by M13_S155_k141_144_227 or M13_S155_k141_84_122. Rhea 30719, 30720; KEGG R00927; MetaNetX MNXR95195.

Genes: M13_S155_k141_50_73, M13_S155_k141_144_126, M13_S155_k141_144_227, M13_S155_k141_84_122